Lysine metabolism in an organism or community that the file does not name
Subsystem of NT5004 (franciscozorrilla/melanie_screen_GEMs), a genome-scale metabolic model of an organism or community that the file does not name. It holds 6 reactions and 3 genes.
The model file names no subsystems; reactions are grouped by the subsystem or pathway that their identifiers have in BiGG, VMH, KEGG or MetaCyc, so a group may be only a fragment of its pathway.

1. Lysine oxygenase (LYSMO), EC 1.13.12.2
   L-Lysine + O2 => CO2 + H+ + H2O + 5-Aminopentanamide  (cytosol)

2. APENTAMAH, EC 3.5.1.30
   H2O + 5-Aminopentanamide => 5-Aminopentanoate + Ammonia  (cytosol)
   Genes: NZ_CP040530_1_2971

3. 5-aminopentanoate:2-oxoglutarate aminotransferase (APTNAT), EC 2.6.1.48
   2-Oxoglutarate + 5-Aminopentanoate <=> L-Glutamate + 5-Oxopentanoate  (cytosol)

4. Glutarate-semialdehyde:NAD+ oxidoreductase (OXPTNDH), EC 1.2.1.20
   H2O + NAD+ + 5-Oxopentanoate => 2 H+ + NADH + Glutarate  (cytosol)
   Genes: NZ_CP040530_1_4623

5. Glutaryl-CoA synthetase (GLCOAS), EC 6.2.1.6
   ATP + CoA + Glutarate => ADP + Phosphate + Glutaryl-CoA  (cytosol)
   Genes: NZ_CP040530_1_3506

6. Glutaryl-CoA dehydrogenase (citosol) (GLUTCOADHc), EC 1.3.99.7
   FAD + H+ + Glutaryl-CoA => Crotonoyl-CoA + CO2 + FADH2  (cytosol)